# Cardiolipin Biosynthesis CL(a-13:0/14:0/a-21:0/23:0) (SMP0675461)

Organism: Rattus norvegicus
Category: Metabolite Pathway / Metabolic
Propagated by homology from SMP0230734

## Description
Cardiolipin (CL) is an important component of the inner mitochondrial membrane where it constitutes about 20% of the total lipid composition. It is essential for the optimal function of numerous enzymes that are involved in mitochondrial energy metabolism (Wikipedia). Cardiolipin biosynthesis occurs mainly in the mitochondria, but there also exists an alternative synthesis route for CDP-diacylglycerol that takes place in the endoplasmic reticulum. This second route may supplement this pathway. All membrane-localized enzymes are coloured dark green in the image. First, dihydroxyacetone phosphate (or glycerone phosphate) from glycolysis is used by the cytosolic enzyme glycerol-3-phosphate dehydrogenase [NAD(+)] to synthesize sn-glycerol 3-phosphate. Second, the mitochondrial outer membrane enzyme glycerol-3-phosphate acyltransferase esterifies an acyl-group to the sn-1 position of sn-glycerol 3-phosphate to form 1-acyl-sn-glycerol 3-phosphate (lysophosphatidic acid or LPA). Third, the enzyme 1-acyl-sn-glycerol-3-phosphate acyltransferase converts LPA into phosphatidic acid (PA or 1,2-diacyl-sn-glycerol 3-phosphate) by esterifying an acyl-group to the sn-2 position of the glycerol backbone. PA is then transferred to the inner mitochondrial membrane to continue cardiolipin synthesis. Fourth, magnesium-dependent phosphatidate cytidylyltransferase catalyzes the conversion of PA into CDP-diacylglycerol. Fifth, CDP-diacylglycerol--glycerol-3-phosphate 3-phosphatidyltransferase synthesizes phosphatidylglycerophosphate (PGP). Sixth, phosphatidylglycerophosphatase and protein-tyrosine phosphatase dephosphorylates PGP to form phosphatidylglycerol (PG). Last, cardiolipin synthase catalyzes the synthesis of cardiolipin by transferring a phosphatidyl group from a second CDP-diacylglycerol to PG. It requires a divalent metal cation cofactor.

## References
PMID 15057822, PMID 22673903, PMID 15489334, PMID 15632090